Hyphomicrobium-nitrativorans (paromita98/RECONSTRUCTION-OF-GENOME-SCALE-METABOLIC-MODEL): chitin degradation III (Serratia)
Organism: Hyphomicrobium nitrativorans
8 reactions.

1. chitobiose N-acetylglucosaminohydrolase, EC 3.2.1.52, 3.2.1.29, 3.2.1.30
   H2O + Chitobiose => 2 N-Acetyl-D-glucosamine  (cytosol)

2. beta-D-Galactosyl-1,4-beta-D-glucosylceramide N-acetylhexosaminohydrolase, EC 3.2.1.52, 3.2.1.29, 3.2.1.30
   H2O + GA2 => N-Acetyl-D-chondrosamine + LacCer  (cytosol)

3. Trihexosylceramide N-acetylhexosaminohydrolase, EC 3.2.1.52, 3.2.1.29, 3.2.1.30
   H2O + Globoside => N-Acetyl-D-chondrosamine + Trihexosylceramide  (cytosol)

4. N-Acetyl-D-galactosaminyl-(N-acetylneuraminyl)-D-galactosyl-D- glucosylceramide N-acetylhexosaminohydrolase, EC 3.2.1.52, 3.2.1.29, 3.2.1.30
   H2O + GM2 => N-Acetyl-D-chondrosamine + GM3  (cytosol)

5. chitobiose N-acetylglucosaminohydrolase, EC 3.2.1.52, 3.2.1.29, 3.2.1.30
   H2O + Chitobiose => 2 N-Acetyl-beta-D-glucosamine  (cytosol)

6. beta-D-Galactosyl-1,4-beta-D-glucosylceramide N-acetylhexosaminohydrolase, EC 3.2.1.52, 3.2.1.29, 3.2.1.30
   H2O + GA2 => LacCer + N-Acetyl-beta-D-galactosamine  (cytosol)

7. Trihexosylceramide N-acetylhexosaminohydrolase, EC 3.2.1.52, 3.2.1.29, 3.2.1.30
   H2O + Globoside => Trihexosylceramide + N-Acetyl-beta-D-galactosamine  (cytosol)

8. N-Acetyl-D-galactosaminyl-(N-acetylneuraminyl)-D-galactosyl-D- glucosylceramide N-acetylhexosaminohydrolase, EC 3.2.1.52, 3.2.1.29, 3.2.1.30
   H2O + GM2 => GM3 + N-Acetyl-beta-D-galactosamine  (cytosol)